Pathway: Glycerolipid metabolism - Rahnella aquatilis HX2
KEGG pathway raa00561
Organism: Rahnella aquatilis HX2 (Prokaryotes > Bacteria > Enterobacteria > Rahnella)
Derived from the reference map by orthology, which does not show that the pathway is active here.
Class: Metabolism > Lipid metabolism

[Reactions]
* sn-Glycerol 3-phosphate => 1-Acyl-sn-glycerol 3-phosphate. sn-Glycerol 3-phosphate + Acyl-CoA <=> 1-Acyl-sn-glycerol 3-phosphate + CoA (R00851, EC 2.3.1.15). Catalysed by glycerol-3-phosphate O-acyltransferase: Q7S_20810.
* 1-Acyl-sn-glycerol 3-phosphate => Phosphatidate. Phosphatidate + CoA <=> 1-Acyl-sn-glycerol 3-phosphate + Acyl-CoA (R02241, EC 2.3.1.51). Catalysed by 1-acyl-sn-glycerol-3-phosphate acyltransferase: Q7S_02925.
* Glycerol => sn-Glycerol 3-phosphate. ATP + Glycerol <=> ADP + sn-Glycerol 3-phosphate (R00847, EC 2.7.1.30). Catalysed by glycerol kinase: Q7S_21930.
* Acyl phosphate + sn-Glycerol 3-phosphate => 1-Acyl-sn-glycerol 3-phosphate. Acyl phosphate + sn-Glycerol 3-phosphate <=> 1-Acyl-sn-glycerol 3-phosphate + Orthophosphate (R12241, EC 2.3.1.275). Catalysed by acyl phosphate:glycerol-3-phosphate acyltransferase: Q7S_02795.
* 1,2-Diacyl-sn-glycerol => Phosphatidate. ATP + 1,2-Diacyl-sn-glycerol <=> ADP + Phosphatidate (R02240, EC 2.7.1.107). Catalysed by diacylglycerol kinase (ATP): Q7S_20805.
* Digalactosyl-diacylglycerol => 1,2-Diacyl-3-beta-D-galactosyl-sn-glycerol. Digalactosyl-diacylglycerol + H2O <=> 1,2-Diacyl-3-beta-D-galactosyl-sn-glycerol + D-Galactose (R04470, EC 3.2.1.22). Catalysed by alpha-galactosidase: Q7S_00090.
* Glycerol <=> Glycerone. Glycerol + NAD+ <=> Glycerone + NADH + H+ (R01034, EC 1.1.1.6). Catalysed by glycerol dehydrogenase: gldA (Q7S_09860).
* D-Glycerate => 2-Phospho-D-glycerate. D-Glycerate + ATP <=> 2-Phospho-D-glycerate + ADP (R08572, EC 2.7.1.165). Catalysed by glycerate 2-kinase: Q7S_03010, Q7S_01485.
* Glycerol <=> D-Glyceraldehyde. Glycerol + NADP+ <=> D-Glyceraldehyde + NADPH + H+ (R01041, EC 1.1.1.2). Catalysed by alcohol dehydrogenase (NADP+): Q7S_11925, Q7S_09785.
* Acyl-[acyl-carrier protein] => Acyl phosphate. Acyl-[acyl-carrier protein] + Orthophosphate <=> Acyl phosphate + Acyl-carrier protein (R12240, EC 2.3.1.274). Catalysed by phosphate acyltransferase: Q7S_14925.
